AGORA2 Bacillus cereus MSX A1: Fatty acid oxidation
Organism: Bacillus cereus MSX A1
15 reactions and 27 genes.

reaction | equation | compartment | EC | gene rule | PMID
acetyl-CoA C-acyltransferase (butanoyl-CoA) (r) | Acetyl-CoA + Butanoyl-CoA <-> 3-Oxohexanoyl-CoA + CoA | cytosol | 2.3.1.16 | II5_RS25840 or (II5_RS04585 or II5_RS06945 or II5_RS27550) or (WP_014894857.1 or II5_RS06945 or II5_RS04585 or WP_001206339.1 or WP_000552075.1 or II5_RS27550 or WP_001078011.1) | -
acetyl-CoA C-acyltransferase (hexanoyl-CoA) (r) | Acetyl-CoA + Hexanoyl-CoA (n-C6:0CoA) <-> 3-Oxooctanoyl-CoA + CoA | cytosol | 2.3.1.16 | II5_RS25840 or (II5_RS06945 or II5_RS04585 or II5_RS27550) | -
acetyl-CoA C-acyltransferase (octanoyl-CoA) (r) | Acetyl-CoA + Octanoyl-CoA (n-C8:0CoA) <-> 3-Oxodecanoyl-CoA + CoA | cytosol | 2.3.1.16 | II5_RS25840 or (II5_RS27550 or II5_RS04585 or II5_RS06945) | -
acetyl-CoA C-acyltransferase (decanoyl-CoA) (r) | Acetyl-CoA + Decanoyl-CoA (n-C10:0CoA) <-> 3-Oxododecanoyl-CoA + CoA | cytosol | 2.3.1.16 | II5_RS25840 or (II5_RS06945 or II5_RS04585 or II5_RS27550) | -
acetyl-CoA C-acyltransferase (dodecanoyl-CoA) (r) | Acetyl-CoA + Dodecanoyl-CoA (n-C12:0CoA) <-> 3-Oxotetradecanoyl-CoA + CoA | cytosol | 2.3.1.16 | II5_RS25840 or (II5_RS27550 or II5_RS06945 or II5_RS04585) | -
acetyl-CoA C-acyltransferase (tetradecanoyl-CoA) (r) | Acetyl-CoA + Tetradecanoyl-CoA (n-C14:0CoA) <-> 3-oxopalmitoyl-CoA(4-) + CoA | cytosol | 2.3.1.16 | II5_RS25840 or (II5_RS27550 or II5_RS06945 or II5_RS04585) | -
O-Acylcarnitine acylhydrolase | H2O + O-Acylcarnitine <-> R total + L-Carnitine + H+ | cytosol | - | II5_RS08230 | -
Acetyl Coenzyme A Carboxylase | Acetyl-CoA + ATP + Bicarbonate -> ADP + H+ + Malonyl-CoA + phosphate | cytosol | 6.4.1.2 | WP_000486744.1 or (II5_RS22605 or II5_RS23025) | -
Malonyl Coenzyme A-Acp Transacylase | acyl carrier protein + Malonyl-CoA <-> CoA + Malonyl-[acyl-carrier protein] | cytosol | 2.3.1.85 | WP_000515907.1 or II5_RS05765 or II5_RS28975 | -
acetyl-[acyl-carrier-protein]: malonateS-[acyl-carrier-protein]transferase | Malonate + Acetyl-ACP <-> Acetate + Malonyl-[acyl-carrier protein] | cytosol | - | WP_000581392.1 | -
Acetyl Coenzyme A Acp Transacylase | acyl carrier protein + Acetyl-CoA <-> Acetyl-ACP + CoA | cytosol | 2.3.1.38 | (II5_RS28940 or II5_RS19015) and II5_RS19020 | -
(3S)-3-Hydroxyacyl-CoA:NAD+ oxidoreductase | (S)-3-Hydroxyacyl-CoA + NAD+ <-> 3-Oxoacyl-CoA + H+ + NADH | cytosol | - | WP_000486371.1 or II5_RS27545 | -
(3R)-3-Hydroxyacyl-CoA:NADP+ oxidoreductase | NADP+ + (R)-3-Hydroxyacyl-CoA <-> 3-Oxoacyl-CoA + H+ + NADPH | cytosol | - | II5_RS18270 or WP_000250407.1 | -
(S)-3-Hydroxybutanoyl-CoA:NADP+ oxidoreductase | 3-Hydroxybutanoyl-CoA + NADP+ <-> Acetoacetyl-CoA + 2 H+ + NADPH | cytosol | - | WP_000538874.1 or II5_RS25845 | -
Palmitoyl-CoA:retinol O-acyltransferase | O2 + Palmitoyl-CoA (n-C16:0CoA) + All-trans-Retinol -> Retinyl Palmitate + CoA + H2O | cytosol | - | II5_RS25635 or WP_000067215.1 | -